A KEGG organism pathway
Organism: Bacillus sp. SD-4 (Prokaryotes > Bacteria > Bacilli > Bacillus)
The steps and any description are KEGG's general ones. This genome's genes are matched to them by orthology.

Reactions
  2-Oxo-3-hydroxy-4-phosphobutanoate <=> O-Phospho-4-hydroxy-L-threonine. O-Phospho-4-hydroxy-L-threonine + 2-Oxoglutarate <=> 2-Oxo-3-hydroxy-4-phosphobutanoate + L-Glutamate (R05085, EC 2.6.1.52). Catalysed by phosphoserine aminotransferase: serC (LCG60_06675).
  D-Ribose 5-phosphate + D-Glyceraldehyde 3-phosphate + L-Glutamine => Pyridoxal phosphate. D-Ribose 5-phosphate + D-Glyceraldehyde 3-phosphate + L-Glutamine <=> Pyridoxal phosphate + L-Glutamate + 3 H2O + Orthophosphate (R10089, EC 4.3.3.6). Catalysed by pyridoxal 5'-phosphate synthase pdxS subunit: pdxS (LCG60_27330); pyridoxal 5'-phosphate synthase pdxT subunit: pdxT (LCG60_27335).
  O-Phospho-4-hydroxy-L-threonine => 4-Hydroxy-L-threonine. O-Phospho-4-hydroxy-L-threonine + H2O <=> 4-Hydroxy-L-threonine + Orthophosphate (R05086, EC 4.2.3.1). Catalysed by threonine synthase: thrC (LCG60_12785).
  Pyridoxal => Pyridoxal phosphate. ATP + Pyridoxal <=> ADP + Pyridoxal phosphate (R00174, EC 2.7.1.35). Catalysed by pyridoxine kinase: pdxK (LCG60_22400).
  Pyridoxine => Pyridoxine phosphate. ATP + Pyridoxine <=> ADP + Pyridoxine phosphate (R01909, EC 2.7.1.35). Catalysed by pyridoxine kinase: pdxK.
  Pyridoxamine => Pyridoxamine phosphate. ATP + Pyridoxamine <=> ADP + Pyridoxamine phosphate (R02493, EC 2.7.1.35). Catalysed by pyridoxine kinase: pdxK.

Name of this pathway: Vitamin B6 metabolism - Bacillus sp. SD-4
KEGG pathway basd00750
Class: Metabolism > Metabolism of cofactors and vitamins

Modules complete in this genome
  Pyridoxal phosphate biosynthesis, R5P + glyceraldehyde-3P + glutamine => pyridoxal-P (M00916)
